Xylan Metabolism in an organism or community that the file does not name
Subsystem of SRR9220773.asm1 (Gibbons-Lab/2021_microbiome_course_data), a genome-scale metabolic model of an organism or community that the file does not name. It holds 4 reactions and 2 genes.
The model file names no subsystems; reactions are grouped by the subsystem or pathway that their identifiers have in BiGG, VMH, KEGG or MetaCyc, so a group may be only a fragment of its pathway.

- H2O + Xylan (4 backbone units, 1 glcur side chain) <-> D-Glucuronate + Xylotetraose in the cytosol. Alpha-glucuronidase, de-branching xylan, no gene assigned.
- 3 H2O + Xylotetraose <-> 4 D-Xylose in the cytosol. Exo-xylosidase, encoded by k141_11_26 or k141_11_34.
- 2 H2O + Xylotriose <-> 3 D-Xylose in the cytosol. Exo-xylosidase, encoded by k141_11_26 or k141_11_34.
- H2O + Xylobiose <-> 2 D-Xylose in the cytosol. Exo-xylosidase, encoded by k141_11_26 or k141_11_34.

Genes: k141_11_26, k141_11_34